One subsystem of NausubeliERTm6 (maureencarey/paradigm), a genome-scale metabolic model of an organism or community that the file does not name: 16 reactions.
The model file names no subsystems; reactions are grouped by the subsystem or pathway that their identifiers have in BiGG, VMH, KEGG or MetaCyc, so a group may be only a fragment of its pathway.

- D-Erythrose 4-phosphate + H2O + Phosphoenolpyruvate => 2-Dehydro-3-deoxy-D-arabino-heptonate 7-phosphate + Phosphate in the cytosol. 3-deoxy-D-arabino-heptulosonate 7-phosphate synthetase (EC 2.5.1.54), no gene assigned.
- 2-Dehydro-3-deoxy-D-arabino-heptonate 7-phosphate => 3-Dehydroquinate + Phosphate in the cytosol. 3-dehydroquinate synthase (EC 4.2.3.4), no gene assigned.
- 3-Dehydroquinate => 3-Dehydroshikimate + H2O in the cytosol. 3-dehydroquinate dehydratase, irreversible (EC 4.2.1.10), no gene assigned.
- 3-Dehydroshikimate + H+ + NADPH <=> NADP+ + Shikimate in the cytosol. Shikimate dehydrogenase (EC 1.1.1.282, 1.1.1.25), no gene assigned.
- ATP + Shikimate => ADP + H+ + Shikimate 5-phosphate in the cytosol. Shikimate kinase (EC 2.7.1.71), no gene assigned.
- Phosphoenolpyruvate + Shikimate 5-phosphate <=> 5-O-(1-Carboxyvinyl)-3-phosphoshikimate + Phosphate in the cytosol. 3-phosphoshikimate 1-carboxyvinyltransferase (EC 2.5.1.19), no gene assigned.
- 5-O-(1-Carboxyvinyl)-3-phosphoshikimate => Chorismate + Phosphate in the cytosol. Chorismate synthase (EC 4.2.3.5), no gene assigned.
- Chorismate => Prephenate in the cytosol. Chorismate mutase (EC 5.4.99.5), no gene assigned.
- H+ + Prephenate => CO2 + H2O + Phenylpyruvate in the cytosol. Prephenate dehydratase (EC 4.2.1.51, 4.2.1.91), no gene assigned.
- 2-Oxoglutarate + L-Phenylalanine <=> L-Glutamate + Phenylpyruvate in the cytosol. Phenylalanine transaminase (EC 2.6.1.58, 2.6.1.57, 2.6.1.9, 2.6.1.5, 2.6.1.42, 2.6.1.1), no gene assigned.
- 2-Oxoglutarate + L-Tyrosine <=> 3-(4-Hydroxyphenyl)pyruvate + L-Glutamate in the cytosol. Tyrosine transaminase (EC 2.6.1.9, 2.6.1.5, 2.6.1.57, 2.6.1.1), no gene assigned.
- NAD+ + Prephenate => 3-(4-Hydroxyphenyl)pyruvate + CO2 + NADH in the cytosol. Prephenate dehydrogenase (EC 1.3.1.12), no gene assigned.
- Anthranilate + 5-Phospho-alpha-D-ribose 1-diphosphate => Diphosphate + N-(5-Phospho-D-ribosyl)anthranilate in the cytosol. Anthranilate phosphoribosyltransferase (EC 2.4.2.18), no gene assigned.
- N-(5-Phospho-D-ribosyl)anthranilate => 1-(2-Carboxyphenylamino)-1-deoxy-D-ribulose 5-phosphate in the cytosol. Phosphoribosylanthranilate isomerase (irreversible) (EC 5.3.1.24), no gene assigned.
- 1-(2-Carboxyphenylamino)-1-deoxy-D-ribulose 5-phosphate + H+ => C'-(3-Indolyl)-glycerol 3-phosphate + CO2 + H2O in the cytosol. Indole-3-glycerol-phosphate synthase (EC 4.1.1.48), no gene assigned.
- C'-(3-Indolyl)-glycerol 3-phosphate + L-Serine => Glyceraldehyde 3-phosphate + H2O + L-Tryptophan in the cytosol. Tryptophan synthase (indoleglycerol phosphate) (EC 4.2.1.20), no gene assigned.

Subsystem: Tyrosine, Tryptophan, and Phenylalanine Metabolism